Mada106 (Talon-Jost/SynCom): melatonin degradation I
Organism: an organism or community that the file does not name
21 reactions and 1 gene.

1. UDPglucuronate beta-D-glucuronosyltransferase(acceptor-unspecific) (rxn01697_c0), EC 2.4.1.17
   UDPglucuronate + Estrone <-> UDP + Estrone glucuronide  (cytosol)
   Genes: gnl_DSMZ_unitig_0_quiver_consensus_2146818_2147885

2. UDPglucuronate beta-D-glucuronosyltransferase(acceptor-unspecific) (rxn01721_c0), EC 2.4.1.17
   2 H+ + 2 UDPglucuronate + Bilirubin -> 2 UDP + Bilirubin-bisglucuronoside  (cytosol)
   Genes: gnl_DSMZ_unitig_0_quiver_consensus_2146818_2147885

3. UDPglucuronate beta-D-glucuronosyltransferase(acceptor-unspecific) (rxn01795_c0), EC 2.4.1.17
   UDPglucuronate + Androsterone <-> UDP + Androsterone glucuronide  (cytosol)
   Genes: gnl_DSMZ_unitig_0_quiver_consensus_2146818_2147885

4. 17beta-hydroxysteroid UDP-glucuronosyltransferase (rxn01812_c0), EC 2.4.1.17
   UDPglucuronate + Testosterone <-> UDP + Testosterone glucuronide  (cytosol)
   Genes: gnl_DSMZ_unitig_0_quiver_consensus_2146818_2147885

5. rxn02078 (rxn02078_c0), EC 2.4.1.17
   H+ + UDPglucuronate + Tretin M -> UDP + Retinoyl glucuronide  (cytosol)
   Genes: gnl_DSMZ_unitig_0_quiver_consensus_2146818_2147885

6. UDPglucuronate beta-D-glucuronosyltransferase(acceptor-unspecific) (rxn02217_c0), EC 2.4.1.17
   UDPglucuronate + Estradiol <-> UDP + Estradiol-17beta 3-glucuronide  (cytosol)
   Genes: gnl_DSMZ_unitig_0_quiver_consensus_2146818_2147885

7. UDPglucuronate beta-D-glucuronosyltransferase(acceptor-unspecific) (rxn03024_c0), EC 2.4.1.17
   UDPglucuronate + Etiocholan-3alpha-ol-17-one <-> UDP + Etiocholan-3alpha-ol-17-one 3-glucuronide  (cytosol)
   Genes: gnl_DSMZ_unitig_0_quiver_consensus_2146818_2147885

8. UDPglucuronate beta-D-glucuronosyltransferase(acceptor-unspecific) (rxn03025_c0), EC 2.4.1.17
   UDPglucuronate + 2-Methoxyestrone <-> UDP + 2-Methoxyestrone 3-glucuronide  (cytosol)
   Genes: gnl_DSMZ_unitig_0_quiver_consensus_2146818_2147885

9. UDPglucuronate beta-D-glucuronosyltransferase(acceptor-unspecific) (rxn03026_c0), EC 2.4.1.17
   UDPglucuronate + 2-Methoxyestradiol-17beta <-> UDP + 2-Methoxy-estradiol-17beta 3-glucuronide  (cytosol)
   Genes: gnl_DSMZ_unitig_0_quiver_consensus_2146818_2147885

10. UDPglucuronate beta-D-glucuronosyltransferase(acceptor-unspecific) (rxn03202_c0), EC 2.4.1.17
   UDPglucuronate + Estriol <-> UDP + 16-Glucuronide-estriol  (cytosol)
   Genes: gnl_DSMZ_unitig_0_quiver_consensus_2146818_2147885

11. UDP-glucuronate beta-D-glucuronosyltransferase (rxn04909_c0), EC 2.4.1.17
   UDPglucuronate + Trichloroethanol <-> UDP + Urochloralic acid  (cytosol)
   Genes: gnl_DSMZ_unitig_0_quiver_consensus_2146818_2147885

12. 3'-Phosphoadenylylsulfate:phenol sulfotransferase (rxn05946_c0), EC 2.8.2.1
   3-phosphoadenylylsulfate + Phenol -> H+ + Adenosine 3-5-bisphosphate + Arylsulfate  (cytosol)

13. rxn11787 (rxn11787_c0), EC 2.4.1.17
   UDPglucuronate + SN-38 <-> UDP + SN-38G  (cytosol)
   Genes: gnl_DSMZ_unitig_0_quiver_consensus_2146818_2147885

14. rxn11789 (rxn11789_c0), EC 2.4.1.17
   UDPglucuronate + Codeine <-> UDP + Codeine-6-glucuronide  (cytosol)
   Genes: gnl_DSMZ_unitig_0_quiver_consensus_2146818_2147885

15. rxn11790 (rxn11790_c0), EC 2.4.1.17
   UDPglucuronate + Morphine <-> UDP + Morphine-3-glucuronide  (cytosol)
   Genes: gnl_DSMZ_unitig_0_quiver_consensus_2146818_2147885

16. rxn11791 (rxn11791_c0), EC 2.4.1.17
   UDPglucuronate + Morphine <-> UDP + Morphine-6-glucuronide  (cytosol)
   Genes: gnl_DSMZ_unitig_0_quiver_consensus_2146818_2147885

17. UDPglucuronate beta-D-glucuronosyltransferase (acceptor-unspecific) (rxn14014_c0), EC 2.4.1.17
   UDPglucuronate + ROH <-> UDP + Glucuronide  (cytosol)
   Genes: gnl_DSMZ_unitig_0_quiver_consensus_2146818_2147885

18. UDP-glucuronate glucuronohydrolase (rxn14144_c0), EC 2.4.1.17
   H2O + UDPglucuronate -> UDP + Glucuronate  (cytosol)
   Genes: gnl_DSMZ_unitig_0_quiver_consensus_2146818_2147885

19. UDP-glucuronate glucuronohydrolase (rxn15770_c0), EC 2.4.1.17
   H2O + UDPglucuronate -> UDP + beta-D-Glucuronic acid  (cytosol)
   Genes: gnl_DSMZ_unitig_0_quiver_consensus_2146818_2147885

20. R09426 (rxn16263_c0), EC 2.4.1.17
   UDPglucuronate + 4-(Methylnitrosamino)-1-(3-pyridyl)-1-butanol <-> UDP + 4-(Methylnitrosamino)-1-(3-pyridyl)-1-butanol glucuronide  (cytosol)
   Genes: gnl_DSMZ_unitig_0_quiver_consensus_2146818_2147885

21. R09427 (rxn16264_c0), EC 2.4.1.17
   H+ + UDPglucuronate + 4-(Methylnitrosamino)-1-(3-pyridyl)-1-butanol <-> UDP + NNAL-N-glucuronide  (cytosol)
   Genes: gnl_DSMZ_unitig_0_quiver_consensus_2146818_2147885